BA (cumbof/muODE): L-homocysteine biosynthesis
Organism: an organism or community that the file does not name
4 reactions and 5 genes.

1. Acetyl-CoA:L-homoserine O-acetyltransferase, EC 2.3.1.31
   Acetyl-CoA + L-Homoserine -> CoA + O-Acetyl-L-homoserine  (cytosol)
   Genes: AP009256_1_1489
   KEGG R01776; MetaNetX MNXR100736

2. O-acetyl-L-homoserine:methanethiol 3-amino-3-carboxypropyltransferase, EC 2.5.1.49
   MTTL + O-Acetyl-L-homoserine -> H+ + L-Methionine + Acetate  (cytosol)
   Genes: AP009256_1_431 or AP009256_1_508 or AP009256_1_618
   KEGG R00651; MetaNetX MNXR95634

3. O-acetyl-L-homoserine:hydrogen sulfide S-(3-amino-3-carboxypropyl)transferase, EC 2.5.1.49
   O-Acetyl-L-homoserine + H2S -> Acetate + Homocysteine  (cytosol)
   Genes: AP009256_1_431 or AP009256_1_508 or AP009256_1_618
   KEGG R01287; MetaNetX MNXR95631

4. O3-acetyl-L-serine:thiosulfate 2-amino-2-carboxyethyltransferase (reducing, L-cysteine-forming), EC 2.5.1.49
   O-Acetyl-L-serine + H2S2O3 + trdrd -> H+ + Acetate + L-Cysteine + Sulfite + trdox  (cytosol)
   Genes: AP009256_1_431 or AP009256_1_507 or AP009256_1_508 or AP009256_1_618
   KEGG R04859; MetaNetX MNXR95636